SRR9220113.asm1 (Gibbons-Lab/2021_microbiome_course_data): Transport, solvent extrusion
Organism: an organism or community that the file does not name
18 reactions and 10 genes.
The model file names no subsystems; reactions are grouped by the subsystem or pathway that their identifiers have in BiGG, VMH, KEGG or MetaCyc, so a group may be only a fragment of its pathway.

- Ampicillin [cytosol] + H+ [periplasm] -> Ampicillin [extracellular space] + H+ [cytosol]. Ampicilin  transport out via proton antiport TtgABC system  cytoplasmexternal, encoded by (k141_132_28 and k141_132_29 and k141_132_30) or (k141_218_10 and k141_288_17 and k141_288_18).
- Ampicillin [periplasm] + H+ [periplasm] -> Ampicillin [extracellular space] + H+ [cytosol]. Ampicilin  transport out via proton antiport TtgABC system  periplasmexternal, encoded by (k141_132_28 and k141_132_29 and k141_132_30) or (k141_218_10 and k141_288_17 and k141_288_18).
- Chloramphenicol [cytosol] + H+ [periplasm] -> Chloramphenicol [extracellular space] + H+ [cytosol]. Chloramphenicol extrusion, encoded by (k141_132_28 and k141_132_29 and k141_132_30) or (k141_218_10 and k141_288_17 and k141_288_18).
- ATP [cytosol] + Chloramphenicol [cytosol] + H2O [cytosol] -> ADP [cytosol] + Chloramphenicol [extracellular space] + H+ [cytosol] + Phosphate [cytosol]. Chloramphenicol extrusion via ABC system, encoded by k141_289_10.
- Formaldehyde [cytosol] + H+ [periplasm] -> Formaldehyde [extracellular space] + H+ [cytosol]. Formaldehyde extrusion pump, encoded by k141_146_18 and k141_288_18.
- Formaldehyde [cytosol] + H+ [periplasm] -> Formaldehyde [periplasm] + H+ [cytosol]. Formaldehyde extrusion  pp, encoded by k141_128_19.
- H+ [periplasm] + Indole [cytosol] -> H+ [cytosol] + Indole [extracellular space]. Indole transport out via proton antiport  cytosolexternal, encoded by (k141_132_28 and k141_132_29 and k141_132_30) or (k141_218_10 and k141_288_17 and k141_288_18).
- H+ [periplasm] + Indole [periplasm] -> H+ [cytosol] + Indole [extracellular space]. Indole transport out via proton antiport  periplasmexternal, encoded by (k141_132_28 and k141_132_29 and k141_132_30) or (k141_218_10 and k141_288_17 and k141_288_18).
- H+ [periplasm] + M-Xylene [cytosol] -> H+ [cytosol] + M-Xylene [extracellular space]. M xylene  transport out via proton antiport  cytosolexternal, encoded by (k141_132_28 and k141_132_29 and k141_132_30) or (k141_218_10 and k141_288_17 and k141_288_18).
- H+ [periplasm] + M-Xylene [periplasm] -> H+ [cytosol] + M-Xylene [extracellular space]. M xylene transport out via proton antiport  periplasmexternal, encoded by (k141_132_28 and k141_132_29 and k141_132_30) or (k141_218_10 and k141_288_17 and k141_288_18).
- ATP [cytosol] + H2O [cytosol] + Phenylethyl alcohol [cytosol] -> ADP [cytosol] + H+ [cytosol] + Phenylethyl alcohol [extracellular space] + Phosphate [cytosol]. Phenylethanol extrusiont via ABC system, encoded by k141_289_10.
- H+ [periplasm] + P-methyltoluene [cytosol] -> H+ [cytosol] + P-methyltoluene [extracellular space]. P xylene  transport out via proton antiport  cytosolexternal, encoded by (k141_132_28 and k141_132_29 and k141_132_30) or (k141_218_10 and k141_288_17 and k141_288_18).
- H+ [periplasm] + P-methyltoluene [periplasm] -> H+ [cytosol] + P-methyltoluene [extracellular space]. P xylene transport out via proton antiport  periplasmexternal, encoded by (k141_132_28 and k141_132_29 and k141_132_30) or (k141_218_10 and k141_288_17 and k141_288_18).
- H+ [periplasm] + Toluene [cytosol] -> H+ [cytosol] + Toluene [extracellular space]. Toluene  transport out via proton antiport  cytosolexternal, encoded by (k141_132_28 and k141_132_29 and k141_132_30) or (k141_218_10 and k141_288_17 and k141_288_18).
- H+ [periplasm] + Toluene [cytosol] -> H+ [cytosol] + Toluene [periplasm]. Toluene  transport out via proton antiport  cytosolperiplasm, encoded by k141_301_40.
- H+ [periplasm] + Toluene [periplasm] -> H+ [cytosol] + Toluene [extracellular space]. Toluene transport out via proton antiport  periplasmexternal, encoded by (k141_132_28 and k141_132_29 and k141_132_30) or (k141_218_10 and k141_288_17 and k141_288_18).
- H+ [periplasm] + Tetracycline [cytosol] -> H+ [cytosol] + Tetracycline [extracellular space]. Tetracycline transport via TtgABC  system, encoded by (k141_132_28 and k141_132_29 and k141_132_30) or (k141_218_10 and k141_288_17 and k141_288_18).
- H+ [periplasm] + Tetracycline [cytosol] -> H+ [cytosol] + Tetracycline [periplasm]. Tetracycline Efflux  MSF, encoded by k141_301_40.